Arginine and proline metabolism in Saccharomyces cerevisiae S288C
Subsystem of lgmodiMM904_NADcorrected_1127_MTHFDi (tlawrence3/Tasmanian-Devil), a genome-scale metabolic model of Saccharomyces cerevisiae S288C. It holds 24 reactions and 20 genes.
The model file names no subsystems; reactions are grouped by the subsystem or pathway that their identifiers have in BiGG, VMH, KEGG or MetaCyc, so a group may be only a fragment of its pathway.

1. Acteylornithine transaminase  irreversible  mitochondrial (ACOTAim), EC 2.6.1.11
   N Acetyl L glutamate 5 semialdehyde + L_Glutamate => N2 Acetyl L ornithine + 2_Oxoglutarate  (mitochondrion)
   Genes: ARG8 [YOL140W]

2. Ornithine transacetylase  irreversible  mitochondrial (ORNTACim), EC 2.3.1.35
   N2 Acetyl L ornithine + L_Glutamate => N Acetyl L glutamate + Ornithine  (mitochondrion)
   Genes: ARG7 [YMR062C]

3. Acetylglutamate kinase  mitochondrial (ACGKm), EC 2.7.2.8
   N Acetyl L glutamate + ATP => N Acetyl L glutamyl 5 phosphate + ADP  (mitochondrion)
   Genes: ARG56 [YER069W]

4. Adenosylmethionine decarboxylase (ADMDC), EC 4.1.1.50
   S Adenosyl L methionine + H => S_Adenosylmethioninamine + CO2  (cytosol)
   Genes: SPE2 [YOL052C]

5. Spermidine synthase (SPMS), EC 2.5.1.16
   S_Adenosylmethioninamine + Putrescine => 5_Methylthioadenosine + H + Spermidine  (cytosol)
   Genes: SPE3 [YPR069C]

6. 5  methylthioadenosine phosphorylase (MTAP), EC 2.4.2.28
   5_Methylthioadenosine + Phosphate => 5 Methylthio 5 deoxy D ribose 1 phosphate + Adenine  (cytosol)
   Genes: MEU1 [YLR017W]

7. 5-methylthioribose-1-phosphate isomerase (MTRI), EC 5.3.1.23
   5 Methylthio 5 deoxy D ribose 1 phosphate <=> 5 Methylthio 5 deoxy D ribulose 1 phosphate  (cytosol)

8. 5-Methylthio-5-deoxy-D-ribulose 1-phosphate dehydratase (MDRPD), EC 4.2.1.109
   5 Methylthio 5 deoxy D ribulose 1 phosphate => 2 3 diketo 5 methylthio 1 phosphopentane + H2O  (cytosol)

9. 2 3 diketo 5 methylthio 1 phosphopentane degradation reaction (DKMPPD2)
   2 3 diketo 5 methylthio 1 phosphopentane + 3 H2O => 2 keto 4 methylthiobutyrate + Formate + 6 H + Phosphate  (cytosol)
   Genes: ADI1 [YMR009W] and UTR4 [YEL038W]

10. 2-keto-4-methylthiobutyrate transamination (UNK3), EC 2.6.1.5, 2.6.1.57
   2 keto 4 methylthiobutyrate + L_Glutamate => 2_Oxoglutarate + L_Methionine  (cytosol)

11. 4-aminobutyrate transaminase (ABTA), EC 2.6.1.19
   4_Aminobutanoate + 2_Oxoglutarate => L_Glutamate + Succinic_semialdehyde  (cytosol)
   Genes: UGA1 [YGR019W]

12. Glutamate 5-kinase (GLU5K), EC 2.7.2.11
   ATP + L_Glutamate => ADP + L Glutamate 5 phosphate  (cytosol)
   Genes: PRO1 [YDR300C]

13. Glutamate-5-semialdehyde dehydrogenase (G5SD), EC 1.2.1.41
   L Glutamate 5 phosphate + H + Nicotinamide adenine dinucleotide phosphate reduced => L Glutamate 5 semialdehyde + NADP+ + Phosphate  (cytosol)
   Genes: PRO2 [YOR323C]

14. Glutamate 5 semialdehyde dehydrogenase (G5SD2), EC 1.2.1.41
   L Glutamate 5 phosphate + H + Nicotinamide adenine dinucleotide reduced => L Glutamate 5 semialdehyde + NAD+ + Phosphate  (cytosol)
   Genes: PRO2 [YOR323C]

15. Succinate-semialdehyde dehydrogenase (NADP) (SSALy), EC 1.2.1.16, 1.2.1.79
   H2O + NADP+ + Succinic_semialdehyde => 2 H + Nicotinamide adenine dinucleotide phosphate reduced + Succinate  (cytosol)
   Genes: UGA2 [YBR006W]

16. Ornithine transaminase (ORNTA), EC 2.6.1.13
   2_Oxoglutarate + Ornithine => L Glutamate 5 semialdehyde + L_Glutamate  (cytosol)
   Genes: CAR2 [YLR438W]

17. Spermidine acetyltransferase (SPMDAT1), EC 2.3.1.57
   Acetyl_CoA + Spermidine => N1_Acetylspermidine + Coenzyme_A + H  (cytosol)

18. N acetylputrescine oxygen oxireductase  deaminating (APRTO2), EC 1.4.3.4
   N_Acetylputrescine + H2O + O2 => Hydrogen_peroxide + N4_Acetylaminobutanal + Ammonium  (cytosol)

19. N4 AcetylaminobutanalNAD oxidoreductase (NABTNO), EC 1.2.1.3
   H2O + N4_Acetylaminobutanal + NAD+ => 4_Acetamidobutanoate + 2 H + Nicotinamide adenine dinucleotide reduced  (cytosol)

20. Argininosuccinate lyase (ARGSL), EC 4.3.2.1
   N omega L Arginino succinate <=> L_Arginine + Fumarate  (cytosol)
   Genes: ARG4 [YHR018C]

21. Carbamoyl-phosphate synthase (glutamine-hydrolysing) (CBPS), EC 6.3.5.5
   2 ATP + L_Glutamine + H2O + Bicarbonate => 2 ADP + Carbamoyl_phosphate + L_Glutamate + 2 H + Phosphate  (cytosol)
   Genes: (CPA2 [YJR109C] and CPA1 [YOR303W]) or URA2 [YJL130C]

22. Ornithine Decarboxylase (ORNDC), EC 4.1.1.17
   H + Ornithine => CO2 + Putrescine  (cytosol)
   Genes: SPE1 [YKL184W]

23. Pyrroline-5-carboxylate reductase (P5CR), EC 1.5.1.2
   1 Pyrroline 5 carboxylate + 2 H + Nicotinamide adenine dinucleotide phosphate reduced => NADP+ + L_Proline  (cytosol)
   Genes: PRO3 [YER023W]

24. Proline oxidase  NAD   mitochondrial (PRO1xm), EC 1.5.1.2, 1.5.99.8
   NAD+ + L_Proline => 1 Pyrroline 5 carboxylate + 2 H + Nicotinamide adenine dinucleotide reduced  (mitochondrion)
   Genes: PUT1 [YLR142W]

Genes: UGA1, ARG56, ARG8, SPE2, ARG4, CPA2, CPA1, URA2, ADI1, UTR4, PRO2, PRO1, MEU1, SPE1, CAR2, ARG7, PRO3, PUT1, SPE3, UGA2